ROS detoxification in Brevibacillus agri 5 2
Subsystem of AGORA2 Brevibacillus agri 5 2, a genome-scale metabolic model of Brevibacillus agri 5 2, version 2.01. It holds 3 reactions and 10 genes.

1. Superoxide Dismutase, EC 1.15.1.1
   2 proton + 2 superoxide → Hydrogen peroxide + O2  (cytosol)
   Genes: (g.240096.CDS.3178 or g.240096.CDS.2235) or g.240096.CDS.3479 or g.240096.CDS.2511

2. hydrogen peroxide reductase (thioredoxin), EC 1.11.1.7
   Hydrogen peroxide + Reduced thioredoxin → 2 Water + Oxidized thioredoxin  (cytosol)
   Genes: g.240096.CDS.4822 or g.240096.CDS.952 or g.240096.CDS.1047 or g.240096.CDS.2719 or g.240096.CDS.1819

3. Hydrogen-Peroxide:Hydrogen-Peroxide Oxidoreductase Ec:1.11.1.6
   2 Hydrogen peroxide → 2 Water + O2  (cytosol)
   Genes: g.240096.CDS.4611 or g.240096.CDS.4611

Genes: g.240096.CDS.3178, g.240096.CDS.2235, g.240096.CDS.3479, g.240096.CDS.2511, g.240096.CDS.4822, g.240096.CDS.952, g.240096.CDS.1047, g.240096.CDS.2719, g.240096.CDS.1819, g.240096.CDS.4611